SRR9221955.asm1 (Gibbons-Lab/2021_microbiome_course_data): Vitamin B6 metabolism
Organism: an organism or community that the file does not name
3 reactions and 1 gene.
The model file names no subsystems; reactions are grouped by the subsystem or pathway that their identifiers have in BiGG, VMH, KEGG or MetaCyc, so a group may be only a fragment of its pathway.

reaction | equation | compartment | EC | gene rule | PMID
P52O | 2-Oxoglutarate + Pyridoxamine 5'-phosphate => D-Glutamate + Pyridoxal 5'-phosphate | cytosol | - | - | -
PYDXNO: Pyridoxine oxidase | O2 + Pyridoxine => Hydrogen peroxide + Pyridoxal | cytosol | 1.1.3.12, 1.4.3.5 | - | -
PYDXOR: Pyridoxine:NADP+ 4-oxidoreductase | H+ + NADPH + Pyridoxal => NADP+ + Pyridoxine | cytosol | 1.1.1.65 | k79_184_6 | -